One subsystem of Polaromonas_sp._JS666_SEED_model (yw595/SEED), a genome-scale metabolic model of Polaromonas sp. JS666: 8 reactions and 5 genes.

1. GTP 7,8-8,9-dihydrolase (pyrophosphate-forming), EC 3.5.4.25
   3 H2O + GTP → PPi + Formate + H+ + 2,5-Diamino-6-(5'-phosphoribosylamino)-4-pyrimidineone  (cytosol)
   Genes: peg.5475

2. 2,5-Diamino-6-hydroxy-4-(5-phosphoribosylamino)-pyrimidine, EC 3.5.4.26
   H2O + H+ + 2,5-Diamino-6-(5'-phosphoribosylamino)-4-pyrimidineone → NH3 + 5-Amino-6--5-phosphoribosylaminouracil  (cytosol)
   Genes: peg.5473

3. 5-amino-6-(5-phosphoribitylamino)uracil:NADP+ 1'-oxidoreductase, EC 1.1.1.193
   NADP + 5-Amino-6--5-phosphoribitylaminouracil ⇌ NADPH + H+ + 5-Amino-6--5-phosphoribosylaminouracil  (cytosol)
   Genes: peg.5473

4. 3,4-Dihydroxy-2-butanone 4-phosphate synthase, EC 4.1.99.12
   D-Ribulose5-phosphate → Formate + H+ + 3-4-dihydroxy-2-butanone4-phosphate  (cytosol)
   Genes: peg.5475

5. 6,7-Dimethyl-8-(1-D-ribityl)lumazine:6,7-dimethyl-8-(1-D-ribityl), EC 2.5.1.78
   4--1-D-Ribitylamino-5-aminouracil + 3-4-dihydroxy-2-butanone4-phosphate ⇌ 2 H2O + Phosphate + H+ + 6-7-Dimethyl-8--1-D-ribityllumazine  (cytosol)
   Genes: peg.5476

6. 6,7-Dimethyl-8-(1-D-ribityl)lumazine:6,7-dimethyl-8-(1-D-ribityl), EC 2.5.1.9
   2 6-7-Dimethyl-8--1-D-ribityllumazine → Riboflavin + 4--1-D-Ribitylamino-5-aminouracil  (cytosol)
   Genes: peg.5474

7. ATP:riboflavin 5'-phosphotransferase, EC 2.7.1.26
   ATP + Riboflavin ⇌ ADP + FMN  (cytosol)
   Genes: peg.1488

8. ATP:FMN adenylyltransferase, EC 2.7.7.2
   ATP + FMN → PPi + FAD  (cytosol)
   Genes: peg.1488

Genes: peg.5474, peg.5475, peg.5476, peg.5473, peg.1488

Subsystem: Riboflavin, FMN and FAD metabolism